Escherichia coli str. K-12 substr. MG1655 merged with RP_model_1_1 (brsynth/rptools): Membrane Lipid Metabolism
Organism: Escherichia coli K-12
6 reactions and 3 genes.
The model file names no subsystems; reactions are grouped by the subsystem or pathway that their identifiers have in BiGG, VMH, KEGG or MetaCyc, so a group may be only a fragment of its pathway.

- Octadecenoyl-CoA (n-C18:1CoA) -> (2E)-octadecenoyl-CoA in the cytoplasm. R1D524CA3 (EC 5.3.3.8), encoded by FADB_ECOLI.
- H(+) + octadecanoyl-CoA + FAD <-> FADH2 + (2E)-octadecenoyl-CoA in the cytoplasm. RA79354F9, encoded by FADE_ECOLI.
- H2O + (2E)-octadecenoyl-CoA <-> (S)-3-hydroxyoctadecanoyl-CoA in the cytoplasm. RD4CE177A (EC 4.2.1.134, 4.2.1.17), encoded by FADB_ECOLI or FADJ_ECOLI.
- (S)-3-hydroxyoctadecanoyl-CoA + NAD(+) -> H(+) + NADH + 3-oxooctadecanoyl-CoA in the cytoplasm. R6AF18038 (EC 1.1.1.35), encoded by FADB_ECOLI or FADJ_ECOLI.
- Tetradecenoyl-CoA (n-C14:1CoA) -> (2E)-tetradecenoyl-CoA in the cytoplasm. R26D6E68B (EC 5.3.3.8), encoded by FADB_ECOLI.
- Hexadecenoyl-CoA (n-C16:1CoA) -> (2E)-hexadecenoyl-CoA in the cytoplasm. R93DA0395 (EC 5.3.3.8), encoded by FADB_ECOLI.